A KEGG organism pathway
Organism: Streptomyces sp. Go40/10 (Prokaryotes > Bacteria > Actinomycetota > Streptomyces)
Genes are placed on KEGG's reference pathway by orthology. The organism may not use every step.
Only part of this genome's gene assignments is listed here.

Reactions:
  2-Oxo-2,3-dihydrofuran-5-acetate => 3-Oxoadipate. 2-Oxo-2,3-dihydrofuran-5-acetate + H2O <=> 3-Oxoadipate (R02991, EC 3.1.1.24). Catalysed by 3-oxoadipate enol-lactonase / 4-carboxymuconolactone decarboxylase: pcaD (KBP30_07825), pcaC (KBP30_08850).
  3,4-Dihydroxybenzoate => 3-Carboxy-cis,cis-muconate. 3,4-Dihydroxybenzoate + Oxygen <=> 3-Carboxy-cis,cis-muconate (R01631, EC 1.13.11.3). Catalysed by protocatechuate 3,4-dioxygenase, alpha subunit: pcaG (KBP30_07815); protocatechuate 3,4-dioxygenase, beta subunit: pcaH (KBP30_07810).
  3-Carboxy-cis,cis-muconate => 2-Carboxy-2,5-dihydro-5-oxofuran-2-acetate. 2-Carboxy-2,5-dihydro-5-oxofuran-2-acetate <=> 3-Carboxy-cis,cis-muconate (R03307, EC 5.5.1.2). Catalysed by 3-carboxy-cis,cis-muconate cycloisomerase: pcaB (KBP30_07820).
  2-Carboxy-2,5-dihydro-5-oxofuran-2-acetate => 2-Oxo-2,3-dihydrofuran-5-acetate. 2-Carboxy-2,5-dihydro-5-oxofuran-2-acetate <=> 2-Oxo-2,3-dihydrofuran-5-acetate + CO2 (R03470, EC 4.1.1.44). Catalysed by 3-oxoadipate enol-lactonase / 4-carboxymuconolactone decarboxylase: pcaD, pcaC.
  4-Hydroxyphenylacetate => 3,4-Dihydroxyphenylacetate. 4-Hydroxyphenylacetate + Oxygen + NADH + H+ <=> 3,4-Dihydroxyphenylacetate + NAD+ + H2O (R02698, EC 1.14.14.9). Catalysed by anthranilate 3-monooxygenase (FAD) / 4-hydroxyphenylacetate 3-monooxygenase: KBP30_11445.
  1-Hydroxymethylnaphthalene => 1-Naphthaldehyde. 1-Hydroxymethylnaphthalene + NAD+ <=> 1-Naphthaldehyde + NADH + H+ (R06917, EC 1.1.1.1). Catalysed by S-(hydroxymethyl)glutathione dehydrogenase / alcohol dehydrogenase: KBP30_27970, KBP30_31570; alcohol dehydrogenase, propanol-preferring: KBP30_09205.
  (2-Naphthyl)methanol => 2-Naphthaldehyde. (2-Naphthyl)methanol + NAD+ <=> 2-Naphthaldehyde + NADH + H+ (R06927, EC 1.1.1.1). Catalysed by S-(hydroxymethyl)glutathione dehydrogenase / alcohol dehydrogenase: KBP30_27970, KBP30_31570; alcohol dehydrogenase, propanol-preferring: KBP30_09205.

This pathway is Degradation of aromatic compounds - Streptomyces sp. Go40/10.
KEGG pathway stgo01220
Class: Pathway map
